One subsystem of SRR9220670.asm1 (Gibbons-Lab/2021_microbiome_course_data), a genome-scale metabolic model of an organism or community that the file does not name: 28 reactions and 27 genes.
The model file names no subsystems; reactions are grouped by the subsystem or pathway that their identifiers have in BiGG, VMH, KEGG or MetaCyc, so a group may be only a fragment of its pathway.

1. ATP synthase (four protons for one ATP) (periplasm), EC 3.6.3.14
   ADP [cytosol] + 4 H+ [periplasm] + Phosphate [cytosol] ⇌ ATP [cytosol] + H2O [cytosol] + 3 H+ [cytosol]
   Genes: (k141_53_10 and k141_53_14 and k141_53_8) or (k141_53_10 and k141_53_14 and k141_53_9) or (k141_53_10 and k141_53_14 and k141_53_8 and k141_53_9)

2. Calcium transport via ABC system, EC 3.6.3.8
   ATP [cytosol] + Calcium [extracellular space] + H2O [cytosol] → ADP [cytosol] + Calcium [cytosol] + H+ [cytosol] + Phosphate [cytosol]
   Genes: k141_70_70

3. Formate dehydrogenase (quinone-8) (periplasm)
   Formate [periplasm] + 2 H+ [cytosol] + Ubiquinone-8 [cytosol] → CO2 [periplasm] + H+ [periplasm] + Ubiquinol-8 [cytosol]
   Genes: k141_37_26

4. Formate dehydrogenase (quinone-8) (periplasm), EC 1.2.2.1
   Formate [periplasm] + 2 H+ [cytosol] + Ubiquinone-8 [cytosol] → CO2 [cytosol] + H+ [periplasm] + Ubiquinol-8 [cytosol]
   Genes: k141_37_26

5. Hydrogenase (ubiquinone-8: 2 protons) (periplasm)
   Hydrogen [cytosol] + 2 H+ [cytosol] + Ubiquinone-8 [cytosol] → 2 H+ [periplasm] + Ubiquinol-8 [cytosol]
   Genes: k141_37_30 and k141_37_32 and k141_37_36 and k141_37_37 and k141_37_38

6. NADH dehydrogenase (ubiquinone-8 & 3 protons) (periplasm), EC 1.6.5.3
   4 H+ [cytosol] + Nicotinamide adenine dinucleotide - reduced [cytosol] + Ubiquinone-8 [cytosol] → 3 H+ [periplasm] + Nicotinamide adenine dinucleotide [cytosol] + Ubiquinol-8 [cytosol]
   Genes: k141_37_30 and k141_37_32 and k141_37_33 and k141_37_35

7. NADH dehydrogenase (ubiquinone-8 )
   H+ + Nicotinamide adenine dinucleotide - reduced + Ubiquinone-8 → Nicotinamide adenine dinucleotide + Ubiquinol-8  (cytosol)
   Genes: k141_36_31 and k141_36_34 and k141_37_30

8. Polyphosphate kinase
   ATP + Phosphate → ADP + Diphosphate  (cytosol)
   Genes: k141_51_2

9. Polyphosphate kinase
   ATP + Diphosphate → ADP + Inorganic triphosphate  (cytosol)
   Genes: k141_51_2

10. Succinate dehyrdogenase
   Flavin adenine dinucleotide reduced + Ubiquinone-8 → Flavin adenine dinucleotide oxidized + Ubiquinol-8  (cytosol)
   Genes: k141_60_20 or k141_67_29

11. Succinate dehydrogenase (irreversible)
   Ubiquinone-8 + Succinate → Fumarate + Ubiquinol-8  (cytosol)
   Genes: k141_27_41

12. Tetrathionate Dehydrogenase ubiquinone 8  periplasm
   Ubiquinol-8 [cytosol] + Tetrathionate [periplasm] → 2 H+ [periplasm] + Ubiquinone-8 [cytosol] + 2 Thiosulfate [periplasm]

13. Thiosulfate Dehydrogenase menaquinone 8  periplasm
   2 H+ [periplasm] + Menaquinol 8 [cytosol] + Thiosulfate [periplasm] → Hydrogen sulfide [periplasm] + 2 H+ [cytosol] + Menaquinone 8 [cytosol] + Sulfite [periplasm]
   Genes: k141_37_26

14. Formate Dehydrogenase (menaquinone-8) (periplasm)
   Formate [periplasm] + 2 H+ [cytosol] + Menaquinone 8 [cytosol] → CO2 [periplasm] + H+ [periplasm] + Menaquinol 8 [cytosol]
   Genes: k141_37_26

15. Cytochrome oxidase bd (menaquinol-8: 2 protons) (periplasm)
   2 H+ [cytosol] + Menaquinol 8 [cytosol] + 0.5 O2 [cytosol] → H2O [cytosol] + 2 H+ [periplasm] + Menaquinone 8 [cytosol]
   Genes: k141_43_93 and k141_4_4

16. Formate Dehydrogenase (menaquinone-8) (periplasm), EC 1.2.2.1
   Formate [periplasm] + 2 H+ [cytosol] + Menaquinone 8 [cytosol] → CO2 [cytosol] + H+ [periplasm] + Menaquinol 8 [cytosol]
   Genes: k141_37_26

17. Dimethyl sulfoxide reductase (Menaquinol 8) (periplasm)
   Dimethyl sulfoxide [periplasm] + Menaquinol 8 [cytosol] → Dimethyl sulfide [periplasm] + H2O [periplasm] + Menaquinone 8 [cytosol]
   Genes: k141_37_41

18. NADH dehydrogenase (menaquinone-8 & 0 protons)
   H+ + Menaquinone 8 + Nicotinamide adenine dinucleotide - reduced → Menaquinol 8 + Nicotinamide adenine dinucleotide  (cytosol)
   Genes: (k141_36_31 and k141_36_34 and k141_37_30) or (k141_36_32 and k141_37_30 and k141_37_32 and k141_37_35)

19. Trimethylamine N-oxide reductase (menaquinol 8) (periplasm)
   H+ [periplasm] + Menaquinol 8 [cytosol] + Trimethylamine N-oxide [periplasm] → H2O [periplasm] + Menaquinone 8 [cytosol] + Trimethylamine [periplasm]
   Genes: k141_37_39

20. NADH dehydrogenase (menaquinone-8 & 3 protons) (periplasm), EC 1.6.5.3
   4 H+ [cytosol] + Menaquinone 8 [cytosol] + Nicotinamide adenine dinucleotide - reduced [cytosol] → 3 H+ [periplasm] + Menaquinol 8 [cytosol] + Nicotinamide adenine dinucleotide [cytosol]
   Genes: k141_37_30 and k141_37_32 and k141_37_33 and k141_37_35

21. NADPH Quinone Reductase (Menaquinone-8)
   H+ + Menaquinone 8 + Nicotinamide adenine dinucleotide phosphate - reduced → Menaquinol 8 + Nicotinamide adenine dinucleotide phosphate  (cytosol)
   Genes: k141_37_39 and k141_41_7

22. Thiosulfate Dehydrogenase Demethylmenaquinol 8  periplasm
   2-Demethylmenaquinol 8 [cytosol] + 2 H+ [periplasm] + Thiosulfate [periplasm] → 2-Demethylmenaquinone 8 [cytosol] + Hydrogen sulfide [periplasm] + 2 H+ [cytosol] + Sulfite [periplasm]
   Genes: k141_37_26

23. NADH dehydrogenase (demethylmenaquinone-8 & 3 protons) (periplasm), EC 1.6.5.3
   2-Demethylmenaquinone 8 [cytosol] + 4 H+ [cytosol] + Nicotinamide adenine dinucleotide - reduced [cytosol] → 2-Demethylmenaquinol 8 [cytosol] + 3 H+ [periplasm] + Nicotinamide adenine dinucleotide [cytosol]
   Genes: k141_37_30 and k141_37_32 and k141_37_33 and k141_37_35

24. Dimethyl sulfoxide reductase (Demethylmenaquinol 8) (periplasm)
   2-Demethylmenaquinol 8 [cytosol] + Dimethyl sulfoxide [periplasm] → 2-Demethylmenaquinone 8 [cytosol] + Dimethyl sulfide [periplasm] + H2O [periplasm]
   Genes: k141_37_41

25. NADH dehydrogenase (demethylmenaquinone-8 & 0 protons)
   2-Demethylmenaquinone 8 + H+ + Nicotinamide adenine dinucleotide - reduced → 2-Demethylmenaquinol 8 + Nicotinamide adenine dinucleotide  (cytosol)
   Genes: (k141_36_31 and k141_36_34 and k141_37_30) or (k141_36_32 and k141_37_30 and k141_37_32 and k141_37_35)

26. Trimethylamine N-oxide reductase (demethylmenaquinol 8) (periplasm)
   2-Demethylmenaquinol 8 [cytosol] + H+ [periplasm] + Trimethylamine N-oxide [periplasm] → 2-Demethylmenaquinone 8 [cytosol] + H2O [periplasm] + Trimethylamine [periplasm]
   Genes: k141_37_39

27. Thiosulfate Dehydrogenase ubiquinone 8  periplasm
   2 H+ [periplasm] + Ubiquinol-8 [cytosol] + Thiosulfate [periplasm] → Hydrogen sulfide [periplasm] + 2 H+ [cytosol] + Ubiquinone-8 [cytosol] + Sulfite [periplasm]
   Genes: k141_37_26

28. Thioredoxin reductase (NADPH), EC 1.6.4.5, 1.8.1.9
   H+ + Nicotinamide adenine dinucleotide phosphate - reduced + Oxidized thioredoxin → Nicotinamide adenine dinucleotide phosphate + Reduced thioredoxin  (cytosol)
   Genes: k141_60_15 or k141_73_18 or (k141_60_15 and k141_73_18)

Subsystem: Oxidative Phosphorylation